Clostridium difficile 630 (csbl/Jenior_CdifficileGENRE_2021): Glyoxylate and dicarboxylate metabolism
Organism: Clostridioides difficile 630
9 reactions and 10 genes.
The model file names no subsystems; reactions are grouped by the subsystem or pathway that their identifiers have in BiGG, VMH, KEGG or MetaCyc, so a group may be only a fragment of its pathway.

1. (3R)-3-Hydroxybutanoyl-CoA hydro-lyase, EC 4.2.1.55
   (R)-3-Hydroxybutanoyl-CoA ⇌ H2O + Crotonyl-CoA  (cytosol)
   Genes: 272563_._8_._peg_._1109 or 272563_._8_._peg_._837

2. (R)-Glycerate:NAD+ oxidoreductase, EC 1.1.1.60
   NAD + Glycerate ⇌ NADH + H+ + Tartronate semialdehyde  (cytosol)
   Genes: 272563_._8_._peg_._2940 or 272563_._8_._peg_._2940

3. (R)-Glycerate:NADP+ oxidoreductase, EC 1.1.1.60
   NADP + Glycerate ⇌ NADPH + H+ + Tartronate semialdehyde  (cytosol)
   Genes: 272563_._8_._peg_._2940 or 272563_._8_._peg_._2940

4. (R,R)-tartrate hydro-lyase (oxaloacetate-forming), EC 4.2.1.32
   Tartrate → H2O + Oxaloacetate  (cytosol)
   Genes: 272563_._8_._peg_._1055 or 272563_._8_._peg_._1054

5. Oxalate:CoA ligase (AMP-forming), EC 6.2.1.8
   ATP + CoA + Oxalate ⇌ PPi + AMP + Oxalyl-CoA  (cytosol)
   Genes: 272563_._8_._peg_._3596

6. glycine synthase, EC 1.4.4.2, 1.8.1.4, 2.1.2.10
   NAD + Glycine + Tetrahydrofolate ⇌ NADH + CO2 + NH3 + 5-10-Methylenetetrahydrofolate  (cytosol)
   Genes: 272563_._8_._peg_._240

7. 4-hydroxy-2-oxoglutarate glyoxylate-lyase (pyruvate-forming), EC 4.1.3.16, 4.1.3.42
   4-Hydroxy-2-oxoglutarate ⇌ Pyruvate + Glyoxalate  (cytosol)
   Genes: (272563_._8_._peg_._3799 and 272563_._8_._peg_._3799) or 272563_._8_._peg_._3799

8. 2-Phosphoglycolate phosphohydrolase, EC 3.1.3.18
   H2O + 2-Phosphoglycolate → Phosphate + Glycolate  (cytosol)
   Genes: 272563_._8_._peg_._3777

9. Glycolate:oxygen 2-oxidoreductase, EC 1.1.3.15
   O2 + Glycolate → H2O2 + Glyoxalate  (cytosol)
   Genes: 272563_._8_._peg_._1231